# 2-Oxocarboxylic acid metabolism - Idiomarina loihiensis L2TR
KEGG pathway ilo01210
Organism: Idiomarina loihiensis L2TR (Prokaryotes > Bacteria > other Gammaproteobacteria > Idiomarina)
Derived from the reference map by orthology, which does not show that the pathway is active here.
Class: Pathway map

Citrate cycle, first carbon oxidation, oxaloacetate => 2-oxoglutarate (module M00010, complete in this genome)
(1) Oxaloacetate + Acetyl-CoA => Citrate. Citrate + CoA <=> Acetyl-CoA + H2O + Oxaloacetate (R00351, EC 2.3.3.1, 2.3.3.5). Catalysed by citrate synthase: gltA (IL1508); 2-methylcitrate synthase: prpC (IL1426).
(2) Citrate => Isocitrate. Citrate <=> cis-Aconitate + H2O (R01325, EC 4.2.1.3). Catalysed by aconitate hydratase: acnA (IL1533); aconitate hydratase 2 / 2-methylisocitrate dehydratase: acnB (IL0468). Then: Isocitrate <=> cis-Aconitate + H2O (R01900, EC 4.2.1.3). Catalysed by aconitate hydratase: acnA; aconitate hydratase 2 / 2-methylisocitrate dehydratase: acnB. Alternatively: Citrate <=> Isocitrate (R01324, EC 4.2.1.3). Catalysed by aconitate hydratase: acnA; aconitate hydratase 2 / 2-methylisocitrate dehydratase: acnB.
(3) Isocitrate => 2-Oxoglutarate. Isocitrate + NADP+ <=> Oxalosuccinate + NADPH + H+ (R01899, EC 1.1.1.42). Catalysed by isocitrate dehydrogenase: IL1433. Then: Oxalosuccinate <=> 2-Oxoglutarate + CO2 (R00268, EC 1.1.1.42). Catalysed by isocitrate dehydrogenase: IL1433. Alternatively: Isocitrate + NADP+ <=> 2-Oxoglutarate + CO2 + NADPH + H+ (R00267, EC 1.1.1.42). Catalysed by isocitrate dehydrogenase: IL1433. Alternatively: Isocitrate + NAD+ <=> 2-Oxoglutarate + CO2 + NADH + H+ (R00709, EC 1.1.1.41). Catalysed by isocitrate dehydrogenase (NAD+): IL0861.

Ornithine biosynthesis, glutamate => ornithine (module M00028, complete in this genome)
(1) L-Glutamate => N-Acetyl-L-glutamate. Acetyl-CoA + L-Glutamate <=> CoA + N-Acetyl-L-glutamate (R00259, EC 2.3.1.1). Catalysed by argininosuccinate lyase / amino-acid N-acetyltransferase: argH (IL0616).
(2) N-Acetyl-L-glutamate => N-Acetyl-L-glutamate 5-phosphate. ATP + N-Acetyl-L-glutamate <=> ADP + N-Acetyl-L-glutamate 5-phosphate (R02649, EC 2.7.2.8). Catalysed by acetylglutamate kinase: argB (IL0613).
(3) N-Acetyl-L-glutamate 5-phosphate => N-Acetyl-L-glutamate 5-semialdehyde. N-Acetyl-L-glutamate 5-semialdehyde + Orthophosphate + NADP+ <=> N-Acetyl-L-glutamate 5-phosphate + NADPH + H+ (R03443, EC 1.2.1.38). Catalysed by N-acetyl-gamma-glutamyl-phosphate reductase: argC (IL0612).
(4) N-Acetyl-L-glutamate 5-semialdehyde => N-Acetylornithine. N-Acetylornithine + 2-Oxoglutarate <=> N-Acetyl-L-glutamate 5-semialdehyde + L-Glutamate (R02283, EC 2.6.1.11). Catalysed by acetylornithine/N-succinyldiaminopimelate aminotransferase: argD (IL2318).
(5) N-Acetylornithine => L-Ornithine. N-Acetylornithine + H2O <=> Acetate + L-Ornithine (R00669, EC 3.5.1.16). Catalysed by acetylornithine deacetylase: argE (IL0611).

Further reactions
- Pyruvate => (S)-2-Acetolactate. (S)-2-Acetolactate + CO2 <=> 2 Pyruvate (R00226, EC 2.2.1.6). Catalysed by acetolactate synthase I/II/III large subunit: ilvB (IL2585).
- 3-Methyl-2-oxobutanoic acid <=> L-Valine. L-Valine + 2-Oxoglutarate <=> 3-Methyl-2-oxobutanoic acid + L-Glutamate (R01214, EC 2.6.1.42). Catalysed by branched-chain amino acid aminotransferase: ilvE (IL1556).
- 2-Oxobutanoate => (S)-2-Aceto-2-hydroxybutanoate. Pyruvate + 2-Oxobutanoate <=> (S)-2-Aceto-2-hydroxybutanoate + CO2 (R08648, EC 2.2.1.6). Catalysed by acetolactate synthase I/II/III large subunit: ilvB.
- (S)-3-Methyl-2-oxopentanoic acid <=> L-Isoleucine. L-Isoleucine + 2-Oxoglutarate <=> (S)-3-Methyl-2-oxopentanoic acid + L-Glutamate (R02199, EC 2.6.1.42). Catalysed by branched-chain amino acid aminotransferase: ilvE.
- L-Aspartate => 4-Phospho-L-aspartate. ATP + L-Aspartate <=> ADP + 4-Phospho-L-aspartate (R00480, EC 2.7.2.4). Catalysed by aspartate kinase: lysC (IL1439).
- 4-Phospho-L-aspartate => L-Aspartate 4-semialdehyde. L-Aspartate 4-semialdehyde + Orthophosphate + NADP+ <=> 4-Phospho-L-aspartate + NADPH + H+ (R02291, EC 1.2.1.11). Catalysed by aspartate-semialdehyde dehydrogenase: asd (IL1019).
- Links 2-Oxoglutarate + L-Phenylalanine and L-Glutamate + Phenylpyruvate. L-Phenylalanine + 2-Oxoglutarate <=> Phenylpyruvate + L-Glutamate (R00694, EC 2.6.1.1). Catalysed by aspartate aminotransferase: IL1791.
- Links 2-Oxoglutarate + L-Tyrosine and L-Glutamate + 3-(4-Hydroxyphenyl)pyruvate. L-Tyrosine + 2-Oxoglutarate <=> 3-(4-Hydroxyphenyl)pyruvate + L-Glutamate (R00734, EC 2.6.1.1). Catalysed by aspartate aminotransferase: IL1791.
- 2-Oxoglutarate => Succinyl-CoA. 2-Oxoglutarate + CoA + NAD+ <=> Succinyl-CoA + CO2 + NADH + H+ (R08549, EC 1.2.1.105). Catalysed by 2-oxoglutarate dehydrogenase E1 component: sucA (IL1503); dihydrolipoyl dehydrogenase: lpd (IL0460); 2-oxoglutarate dehydrogenase E2 component (dihydrolipoamide succinyltransferase): sucB (IL1502).
- 2-Oxoadipate => Glutaryl-CoA. 2-Oxoadipate + CoA + NAD+ <=> Glutaryl-CoA + CO2 + NADH + H+ (R01933, EC 1.2.1.-). Catalysed by dihydrolipoyl dehydrogenase: lpd; 2-oxoglutarate dehydrogenase E2 component (dihydrolipoamide succinyltransferase): sucB.
- Pyruvate => Acetyl-CoA. Pyruvate + CoA + NAD+ <=> Acetyl-CoA + CO2 + NADH + H+ (R00209, EC 1.2.1.104). Catalysed by pyruvate dehydrogenase E1 component: aceE (IL0458); dihydrolipoyl dehydrogenase: lpd; pyruvate dehydrogenase E2 component (dihydrolipoyllysine-residue acetyltransferase): aceF (IL0459).
- 3-Methyl-2-oxobutanoic acid => 2-Methylpropanoyl-CoA. 3-Methyl-2-oxobutanoic acid + CoA + NAD+ <=> 2-Methylpropanoyl-CoA + CO2 + NADH + H+ (R01210, EC 1.2.1.25). Catalysed by 2-oxoisovalerate dehydrogenase E1 component subunit alpha: IL1680; 2-oxoisovalerate dehydrogenase E1 component subunit beta: IL1679; dihydrolipoyl dehydrogenase: lpd; 2-oxoisovalerate dehydrogenase E2 component (dihydrolipoyl transacylase): IL1678; 2-oxoisovalerate dehydrogenase E1 component: acoA (IL0177).
- 2-Oxobutanoate <=> (S)-2-Aminobutanoate. (S)-2-Aminobutanoate + 2-Oxoglutarate <=> 2-Oxobutanoate + L-Glutamate (R10991, EC 2.6.1.42). Catalysed by branched-chain amino acid aminotransferase: ilvE.
- (S)-3-Methyl-2-oxopentanoic acid => (S)-2-Methylbutanoyl-CoA. (S)-3-Methyl-2-oxopentanoic acid + CoA + NAD+ <=> (S)-2-Methylbutanoyl-CoA + CO2 + NADH + H+ (R03171, EC 1.2.1.25). Catalysed by 2-oxoisovalerate dehydrogenase E1 component subunit alpha: IL1680; 2-oxoisovalerate dehydrogenase E1 component subunit beta: IL1679; dihydrolipoyl dehydrogenase: lpd; 2-oxoisovalerate dehydrogenase E2 component (dihydrolipoyl transacylase): IL1678; 2-oxoisovalerate dehydrogenase E1 component: acoA.
- Oxaloacetate <=> L-Aspartate. L-Aspartate + 2-Oxoglutarate <=> Oxaloacetate + L-Glutamate (R00355, EC 2.6.1.1). Catalysed by aspartate aminotransferase: IL1791.
- 4-Methyl-2-oxopentanoate <=> L-Leucine. L-Leucine + 2-Oxoglutarate <=> 4-Methyl-2-oxopentanoate + L-Glutamate (R01090, EC 2.6.1.42). Catalysed by branched-chain amino acid aminotransferase: ilvE.
- 4-Methyl-2-oxopentanoate => 3-Methylbutanoyl-CoA. 4-Methyl-2-oxopentanoate + CoA + NAD+ <=> 3-Methylbutanoyl-CoA + CO2 + NADH + H+ (R01651, EC 1.2.1.25). Catalysed by 2-oxoisovalerate dehydrogenase E1 component subunit alpha: IL1680; 2-oxoisovalerate dehydrogenase E1 component subunit beta: IL1679; dihydrolipoyl dehydrogenase: lpd; 2-oxoisovalerate dehydrogenase E2 component (dihydrolipoyl transacylase): IL1678; 2-oxoisovalerate dehydrogenase E1 component: acoA.
- Links 2-Oxo-5-methylthiopentanoic acid and Homomethionine. 2-Oxo-5-methylthiopentanoic acid + L-Amino acid <=> Homomethionine + 2-Oxo acid (R08622, EC 2.6.1.-). Catalysed by branched-chain amino acid aminotransferase: ilvE.
- Links 2-Oxo-6-methylthiohexanoic acid and Dihomomethionine. 2-Oxo-6-methylthiohexanoic acid + L-Amino acid <=> Dihomomethionine + 2-Oxo acid (R08626, EC 2.6.1.-). Catalysed by branched-chain amino acid aminotransferase: ilvE.

Modules complete in this genome
- Ornithine biosynthesis, glutamate => ornithine (M00028)
- Citrate cycle, first carbon oxidation, oxaloacetate => 2-oxoglutarate (M00010)
- Citrate cycle, second carbon oxidation, 2-oxoglutarate => oxaloacetate (M00011)
- Pyruvate oxidation, pyruvate => acetyl-CoA (M00307)
